One subsystem of JX_bin_6_pep (JianfengLiu1/Biohydrogen_GEMs_iMeta), a genome-scale metabolic model of an organism or community that the file does not name: 7 reactions and 7 genes.
The model file names no subsystems; reactions are grouped by the subsystem or pathway that their identifiers have in BiGG, VMH, KEGG or MetaCyc, so a group may be only a fragment of its pathway.

- L-Serine + 5,6,7,8-Tetrahydrofolate <-> Glycine + H2O + 5,10-Methylenetetrahydrofolate in the cytosol. Glycine hydroxymethyltransferase, reversible (EC 2.1.2.1), encoded by JX_bin_6_GM000227.
- Acetyl-CoA + Glycine <-> L-2-Amino-3-oxobutanoate + CoA in the cytosol. Glycine C-acetyltransferase (EC 2.3.1.29, 2.3.1.37), encoded by JX_bin_6_GM001209.
- 3-Phospho-D-glycerate + NAD+ -> 3-Phosphohydroxypyruvate + H+ + NADH in the cytosol. Phosphoglycerate dehydrogenase (EC 1.1.1.95), encoded by JX_bin_6_GM000025 or JX_bin_6_GM001491.
- 3-Phosphohydroxypyruvate + L-Glutamate -> 2-Oxoglutarate + O-Phospho-L-serine in the cytosol. Phosphoserine transaminase (EC 2.6.1.52), encoded by JX_bin_6_GM000024.
- L-Serine -> Ammonium + Pyruvate in the cytosol. L-serine deaminase (EC 4.3.1.15, 4.3.1.17, 4.3.1.19), encoded by JX_bin_6_GM000113.
- NAD+ + L-Threonine -> L-2-Amino-3-oxobutanoate + H+ + NADH in the cytosol. L-threonine dehydrogenase (EC 1.1.1.103), encoded by JX_bin_6_GM000941.
- L-Aspartate 4-semialdehyde + H+ + NADH <-> L-Homoserine + NAD+ in the cytosol. Homoserine dehydrogenase  NADH   irreversible (EC 1.1.1.3), no gene assigned.

Genes: JX_bin_6_GM000227, JX_bin_6_GM001209, JX_bin_6_GM000025, JX_bin_6_GM001491, JX_bin_6_GM000024, JX_bin_6_GM000113, JX_bin_6_GM000941

Subsystem: Glycine and Serine Metabolism